The Consensus Genome-Scale Metabolic Model of Yeast (hongzhonglu/digital_cell_course): Transport [ce, erm]
Organism: Saccharomyces cerevisiae S288C
60 reactions and 2 genes.

1. 1-phosphatidyl-1D-myo-inositol (1-16:0, 2-16:1) transport, ER membrane-cell envelope
   1-phosphatidyl-1D-myo-inositol (1-16:0, 2-16:1) [endoplasmic reticulum membrane] ⇌ 1-phosphatidyl-1D-myo-inositol (1-16:0, 2-16:1) [cell envelope]

2. 1-phosphatidyl-1D-myo-inositol (1-16:1, 2-16:1) transport, ER membrane-cell envelope
   1-phosphatidyl-1D-myo-inositol (1-16:1, 2-16:1) [endoplasmic reticulum membrane] ⇌ 1-phosphatidyl-1D-myo-inositol (1-16:1, 2-16:1) [cell envelope]

3. 1-phosphatidyl-1D-myo-inositol (1-18:0, 2-16:1) transport, ER membrane-cell envelope
   1-phosphatidyl-1D-myo-inositol (1-18:0, 2-16:1) [endoplasmic reticulum membrane] ⇌ 1-phosphatidyl-1D-myo-inositol (1-18:0, 2-16:1) [cell envelope]

4. 1-phosphatidyl-1D-myo-inositol (1-18:1, 2-16:1) transport, ER membrane-cell envelope
   1-phosphatidyl-1D-myo-inositol (1-18:1, 2-16:1) [endoplasmic reticulum membrane] ⇌ 1-phosphatidyl-1D-myo-inositol (1-18:1, 2-16:1) [cell envelope]

5. 1-phosphatidyl-1D-myo-inositol (1-16:0, 2-18:1) transport, ER membrane-cell envelope
   1-phosphatidyl-1D-myo-inositol (1-16:0, 2-18:1) [endoplasmic reticulum membrane] ⇌ 1-phosphatidyl-1D-myo-inositol (1-16:0, 2-18:1) [cell envelope]

6. 1-phosphatidyl-1D-myo-inositol (1-16:1, 2-18:1) transport, ER membrane-cell envelope
   1-phosphatidyl-1D-myo-inositol (1-16:1, 2-18:1) [endoplasmic reticulum membrane] ⇌ 1-phosphatidyl-1D-myo-inositol (1-16:1, 2-18:1) [cell envelope]

7. 1-phosphatidyl-1D-myo-inositol (1-18:0, 2-18:1) transport, ER membrane-cell envelope
   1-phosphatidyl-1D-myo-inositol (1-18:0, 2-18:1) [endoplasmic reticulum membrane] ⇌ 1-phosphatidyl-1D-myo-inositol (1-18:0, 2-18:1) [cell envelope]

8. 1-phosphatidyl-1D-myo-inositol (1-18:1, 2-18:1) transport, ER membrane-cell envelope
   1-phosphatidyl-1D-myo-inositol (1-18:1, 2-18:1) [endoplasmic reticulum membrane] ⇌ 1-phosphatidyl-1D-myo-inositol (1-18:1, 2-18:1) [cell envelope]

9. phosphatidylcholine (1-16:0, 2-16:1) transport, ER membrane-cell envelope
   phosphatidylcholine (1-16:0, 2-16:1) [endoplasmic reticulum membrane] ⇌ phosphatidylcholine (1-16:0, 2-16:1) [cell envelope]

10. phosphatidylcholine (1-16:1, 2-16:1) transport, ER membrane-cell envelope
   phosphatidylcholine (1-16:1, 2-16:1) [endoplasmic reticulum membrane] ⇌ phosphatidylcholine (1-16:1, 2-16:1) [cell envelope]

11. phosphatidylcholine (1-18:0, 2-16:1) transport, ER membrane-cell envelope
   phosphatidylcholine (1-18:0, 2-16:1) [endoplasmic reticulum membrane] ⇌ phosphatidylcholine (1-18:0, 2-16:1) [cell envelope]

12. phosphatidylcholine (1-18:1, 2-16:1) transport, ER membrane-cell envelope
   phosphatidylcholine (1-18:1, 2-16:1) [endoplasmic reticulum membrane] ⇌ phosphatidylcholine (1-18:1, 2-16:1) [cell envelope]

13. phosphatidylcholine (1-16:0, 2-18:1) transport, ER membrane-cell envelope
   phosphatidylcholine (1-16:0, 2-18:1) [endoplasmic reticulum membrane] ⇌ phosphatidylcholine (1-16:0, 2-18:1) [cell envelope]

14. phosphatidylcholine (1-16:1, 2-18:1) transport, ER membrane-cell envelope
   phosphatidylcholine (1-16:1, 2-18:1) [endoplasmic reticulum membrane] ⇌ phosphatidylcholine (1-16:1, 2-18:1) [cell envelope]

15. phosphatidylcholine (1-18:0, 2-18:1) transport, ER membrane-cell envelope
   phosphatidylcholine (1-18:0, 2-18:1) [endoplasmic reticulum membrane] ⇌ phosphatidylcholine (1-18:0, 2-18:1) [cell envelope]

16. phosphatidylcholine (1-18:1, 2-18:1) transport, ER membrane-cell envelope
   phosphatidylcholine (1-18:1, 2-18:1) [endoplasmic reticulum membrane] ⇌ phosphatidylcholine (1-18:1, 2-18:1) [cell envelope]

17. phosphatidylethanolamine (1-16:0, 2-16:1) transport, ER membrane-cell envelope
   phosphatidylethanolamine (1-16:0, 2-16:1) [endoplasmic reticulum membrane] ⇌ phosphatidylethanolamine (1-16:0, 2-16:1) [cell envelope]
   Genes: DRS2 [YAL026C]

18. phosphatidylethanolamine (1-16:1, 2-16:1) transport, ER membrane-cell envelope
   phosphatidylethanolamine (1-16:1, 2-16:1) [endoplasmic reticulum membrane] ⇌ phosphatidylethanolamine (1-16:1, 2-16:1) [cell envelope]
   Genes: DRS2 [YAL026C]

19. phosphatidylethanolamine (1-18:0, 2-16:1) transport, ER membrane-cell envelope
   phosphatidylethanolamine (1-18:0, 2-16:1) [endoplasmic reticulum membrane] ⇌ phosphatidylethanolamine (1-18:0, 2-16:1) [cell envelope]
   Genes: DRS2 [YAL026C]

20. phosphatidylethanolamine (1-18:1, 2-16:1) transport, ER membrane-cell envelope
   phosphatidylethanolamine (1-18:1, 2-16:1) [endoplasmic reticulum membrane] ⇌ phosphatidylethanolamine (1-18:1, 2-16:1) [cell envelope]
   Genes: DRS2 [YAL026C]

21. phosphatidylethanolamine (1-16:0, 2-18:1) transport, ER membrane-cell envelope
   phosphatidylethanolamine (1-16:0, 2-18:1) [endoplasmic reticulum membrane] ⇌ phosphatidylethanolamine (1-16:0, 2-18:1) [cell envelope]
   Genes: DRS2 [YAL026C]

22. phosphatidylethanolamine (1-16:1, 2-18:1) transport, ER membrane-cell envelope
   phosphatidylethanolamine (1-16:1, 2-18:1) [endoplasmic reticulum membrane] ⇌ phosphatidylethanolamine (1-16:1, 2-18:1) [cell envelope]
   Genes: DRS2 [YAL026C]

23. phosphatidylethanolamine (1-18:0, 2-18:1) transport, ER membrane-cell envelope
   phosphatidylethanolamine (1-18:0, 2-18:1) [endoplasmic reticulum membrane] ⇌ phosphatidylethanolamine (1-18:0, 2-18:1) [cell envelope]
   Genes: DRS2 [YAL026C]

24. phosphatidylethanolamine (1-18:1, 2-18:1) transport, ER membrane-cell envelope
   phosphatidylethanolamine (1-18:1, 2-18:1) [endoplasmic reticulum membrane] ⇌ phosphatidylethanolamine (1-18:1, 2-18:1) [cell envelope]
   Genes: DRS2 [YAL026C]

25. phosphatidyl-L-serine (1-16:0, 2-16:1) transport, ER membrane-cell envelope
   phosphatidyl-L-serine (1-16:0, 2-16:1) [endoplasmic reticulum membrane] ⇌ phosphatidyl-L-serine (1-16:0, 2-16:1) [cell envelope]
   Genes: NEO1 [YIL048W]

26. phosphatidyl-L-serine (1-16:1, 2-16:1) transport, ER membrane-cell envelope
   phosphatidyl-L-serine (1-16:1, 2-16:1) [endoplasmic reticulum membrane] ⇌ phosphatidyl-L-serine (1-16:1, 2-16:1) [cell envelope]
   Genes: NEO1 [YIL048W]

27. phosphatidyl-L-serine (1-18:0, 2-16:1) transport, ER membrane-cell envelope
   phosphatidyl-L-serine (1-18:0, 2-16:1) [endoplasmic reticulum membrane] ⇌ phosphatidyl-L-serine (1-18:0, 2-16:1) [cell envelope]
   Genes: NEO1 [YIL048W]

28. phosphatidyl-L-serine (1-18:1, 2-16:1) transport, ER membrane-cell envelope
   phosphatidyl-L-serine (1-18:1, 2-16:1) [endoplasmic reticulum membrane] ⇌ phosphatidyl-L-serine (1-18:1, 2-16:1) [cell envelope]
   Genes: NEO1 [YIL048W]

29. phosphatidyl-L-serine (1-16:0, 2-18:1) transport, ER membrane-cell envelope
   phosphatidyl-L-serine (1-16:0, 2-18:1) [endoplasmic reticulum membrane] ⇌ phosphatidyl-L-serine (1-16:0, 2-18:1) [cell envelope]
   Genes: NEO1 [YIL048W]

30. phosphatidyl-L-serine (1-16:1, 2-18:1) transport, ER membrane-cell envelope
   phosphatidyl-L-serine (1-16:1, 2-18:1) [endoplasmic reticulum membrane] ⇌ phosphatidyl-L-serine (1-16:1, 2-18:1) [cell envelope]
   Genes: NEO1 [YIL048W]

31. phosphatidyl-L-serine (1-18:0, 2-18:1) transport, ER membrane-cell envelope
   phosphatidyl-L-serine (1-18:0, 2-18:1) [endoplasmic reticulum membrane] ⇌ phosphatidyl-L-serine (1-18:0, 2-18:1) [cell envelope]
   Genes: NEO1 [YIL048W]

32. phosphatidyl-L-serine (1-18:1, 2-18:1) transport, ER membrane-cell envelope
   phosphatidyl-L-serine (1-18:1, 2-18:1) [endoplasmic reticulum membrane] ⇌ phosphatidyl-L-serine (1-18:1, 2-18:1) [cell envelope]
   Genes: NEO1 [YIL048W]

33. lignoceric acid transport, cell envelope-ER membrane
   lignoceric acid [cell envelope] ⇌ lignoceric acid [endoplasmic reticulum membrane]
   MetaNetX MNXR128298

34. cerotic acid transport, cell envelope-ER membrane
   cerotic acid [cell envelope] ⇌ cerotic acid [endoplasmic reticulum membrane]
   MetaNetX MNXR136128

35. phosphatidate (1-16:0, 2-16:1) transport, cell envelope-ER membrane
   phosphatidate (1-16:0, 2-16:1) [cell envelope] ⇌ phosphatidate (1-16:0, 2-16:1) [endoplasmic reticulum membrane]

36. phosphatidate (1-16:1, 2-16:1) transport, cell envelope-ER membrane
   phosphatidate (1-16:1, 2-16:1) [cell envelope] ⇌ phosphatidate (1-16:1, 2-16:1) [endoplasmic reticulum membrane]

37. phosphatidate (1-18:0, 2-16:1) transport, cell envelope-ER membrane
   phosphatidate (1-18:0, 2-16:1) [cell envelope] ⇌ phosphatidate (1-18:0, 2-16:1) [endoplasmic reticulum membrane]

38. phosphatidate (1-18:1, 2-16:1) transport, cell envelope-ER membrane
   phosphatidate (1-18:1, 2-16:1) [cell envelope] ⇌ phosphatidate (1-18:1, 2-16:1) [endoplasmic reticulum membrane]

39. phosphatidate (1-16:0, 2-18:1) transport, cell envelope-ER membrane
   phosphatidate (1-16:0, 2-18:1) [cell envelope] ⇌ phosphatidate (1-16:0, 2-18:1) [endoplasmic reticulum membrane]

40. phosphatidate (1-16:1, 2-18:1) transport, cell envelope-ER membrane
   phosphatidate (1-16:1, 2-18:1) [cell envelope] ⇌ phosphatidate (1-16:1, 2-18:1) [endoplasmic reticulum membrane]

41. phosphatidate (1-18:0, 2-18:1) transport, cell envelope-ER membrane
   phosphatidate (1-18:0, 2-18:1) [cell envelope] ⇌ phosphatidate (1-18:0, 2-18:1) [endoplasmic reticulum membrane]

42. phosphatidate (1-18:1, 2-18:1) transport, cell envelope-ER membrane
   phosphatidate (1-18:1, 2-18:1) [cell envelope] ⇌ phosphatidate (1-18:1, 2-18:1) [endoplasmic reticulum membrane]

43. 1-phosphatidyl-1D-myo-inositol 4-phosphate (1-16:0, 2-16:1) transport, cell envelope-ER membrane
   1-phosphatidyl-1D-myo-inositol 4-phosphate (1-16:0, 2-16:1) [cell envelope] ⇌ 1-phosphatidyl-1D-myo-inositol 4-phosphate (1-16:0, 2-16:1) [endoplasmic reticulum membrane]

44. 1-phosphatidyl-1D-myo-inositol 4-phosphate (1-16:1, 2-16:1) transport, cell envelope-ER membrane
   1-phosphatidyl-1D-myo-inositol 4-phosphate (1-16:1, 2-16:1) [cell envelope] ⇌ 1-phosphatidyl-1D-myo-inositol 4-phosphate (1-16:1, 2-16:1) [endoplasmic reticulum membrane]

45. 1-phosphatidyl-1D-myo-inositol 4-phosphate (1-18:0, 2-16:1) transport, cell envelope-ER membrane
   1-phosphatidyl-1D-myo-inositol 4-phosphate (1-18:0, 2-16:1) [cell envelope] ⇌ 1-phosphatidyl-1D-myo-inositol 4-phosphate (1-18:0, 2-16:1) [endoplasmic reticulum membrane]

46. 1-phosphatidyl-1D-myo-inositol 4-phosphate (1-18:1, 2-16:1) transport, cell envelope-ER membrane
   1-phosphatidyl-1D-myo-inositol 4-phosphate (1-18:1, 2-16:1) [cell envelope] ⇌ 1-phosphatidyl-1D-myo-inositol 4-phosphate (1-18:1, 2-16:1) [endoplasmic reticulum membrane]

47. 1-phosphatidyl-1D-myo-inositol 4-phosphate (1-16:0, 2-18:1) transport, cell envelope-ER membrane
   1-phosphatidyl-1D-myo-inositol 4-phosphate (1-16:0, 2-18:1) [cell envelope] ⇌ 1-phosphatidyl-1D-myo-inositol 4-phosphate (1-16:0, 2-18:1) [endoplasmic reticulum membrane]

48. 1-phosphatidyl-1D-myo-inositol 4-phosphate (1-16:1, 2-18:1) transport, cell envelope-ER membrane
   1-phosphatidyl-1D-myo-inositol 4-phosphate (1-16:1, 2-18:1) [cell envelope] ⇌ 1-phosphatidyl-1D-myo-inositol 4-phosphate (1-16:1, 2-18:1) [endoplasmic reticulum membrane]

49. 1-phosphatidyl-1D-myo-inositol 4-phosphate (1-18:0, 2-18:1) transport, cell envelope-ER membrane
   1-phosphatidyl-1D-myo-inositol 4-phosphate (1-18:0, 2-18:1) [cell envelope] ⇌ 1-phosphatidyl-1D-myo-inositol 4-phosphate (1-18:0, 2-18:1) [endoplasmic reticulum membrane]

50. 1-phosphatidyl-1D-myo-inositol 4-phosphate (1-18:1, 2-18:1) transport, cell envelope-ER membrane
   1-phosphatidyl-1D-myo-inositol 4-phosphate (1-18:1, 2-18:1) [cell envelope] ⇌ 1-phosphatidyl-1D-myo-inositol 4-phosphate (1-18:1, 2-18:1) [endoplasmic reticulum membrane]

51. 1-phosphatidyl-1D-myo-inositol 4,5-bisphosphate (1-16:0, 2-16:1) transport, cell envelope-ER membrane
   1-phosphatidyl-1D-myo-inositol 4,5-bisphosphate (1-16:0, 2-16:1) [cell envelope] ⇌ 1-phosphatidyl-1D-myo-inositol 4,5-bisphosphate (1-16:0, 2-16:1) [endoplasmic reticulum membrane]

52. 1-phosphatidyl-1D-myo-inositol 4,5-bisphosphate (1-16:1, 2-16:1) transport, cell envelope-ER membrane
   1-phosphatidyl-1D-myo-inositol 4,5-bisphosphate (1-16:1, 2-16:1) [cell envelope] ⇌ 1-phosphatidyl-1D-myo-inositol 4,5-bisphosphate (1-16:1, 2-16:1) [endoplasmic reticulum membrane]

53. 1-phosphatidyl-1D-myo-inositol 4,5-bisphosphate (1-18:0, 2-16:1) transport, cell envelope-ER membrane
   1-phosphatidyl-1D-myo-inositol 4,5-bisphosphate (1-18:0, 2-16:1) [cell envelope] ⇌ 1-phosphatidyl-1D-myo-inositol 4,5-bisphosphate (1-18:0, 2-16:1) [endoplasmic reticulum membrane]

54. 1-phosphatidyl-1D-myo-inositol 4,5-bisphosphate (1-18:1, 2-16:1) transport, cell envelope-ER membrane
   1-phosphatidyl-1D-myo-inositol 4,5-bisphosphate (1-18:1, 2-16:1) [cell envelope] ⇌ 1-phosphatidyl-1D-myo-inositol 4,5-bisphosphate (1-18:1, 2-16:1) [endoplasmic reticulum membrane]

55. 1-phosphatidyl-1D-myo-inositol 4,5-bisphosphate (1-16:0, 2-18:1) transport, cell envelope-ER membrane
   1-phosphatidyl-1D-myo-inositol 4,5-bisphosphate (1-16:0, 2-18:1) [cell envelope] ⇌ 1-phosphatidyl-1D-myo-inositol 4,5-bisphosphate (1-16:0, 2-18:1) [endoplasmic reticulum membrane]

56. 1-phosphatidyl-1D-myo-inositol 4,5-bisphosphate (1-16:1, 2-18:1) transport, cell envelope-ER membrane
   1-phosphatidyl-1D-myo-inositol 4,5-bisphosphate (1-16:1, 2-18:1) [cell envelope] ⇌ 1-phosphatidyl-1D-myo-inositol 4,5-bisphosphate (1-16:1, 2-18:1) [endoplasmic reticulum membrane]

57. 1-phosphatidyl-1D-myo-inositol 4,5-bisphosphate (1-18:0, 2-18:1) transport, cell envelope-ER membrane
   1-phosphatidyl-1D-myo-inositol 4,5-bisphosphate (1-18:0, 2-18:1) [cell envelope] ⇌ 1-phosphatidyl-1D-myo-inositol 4,5-bisphosphate (1-18:0, 2-18:1) [endoplasmic reticulum membrane]

58. 1-phosphatidyl-1D-myo-inositol 4,5-bisphosphate (1-18:1, 2-18:1) transport, cell envelope-ER membrane
   1-phosphatidyl-1D-myo-inositol 4,5-bisphosphate (1-18:1, 2-18:1) [cell envelope] ⇌ 1-phosphatidyl-1D-myo-inositol 4,5-bisphosphate (1-18:1, 2-18:1) [endoplasmic reticulum membrane]

59. zymosteryl palmitoleate transport, ER membrane-cell envelope
   zymosteryl palmitoleate [endoplasmic reticulum membrane] ⇌ zymosteryl palmitoleate [cell envelope]

60. zymosteryl oleate transport, ER membrane-cell envelope
   zymosteryl oleate [endoplasmic reticulum membrane] ⇌ zymosteryl oleate [cell envelope]